EMBL GEMs Eremococcus coleocola DSM 15696: Nucleotide Salvage Pathway
Organism: Eremococcus coleocola DSM 15696
64 reactions and 30 genes.
The model file names no subsystems; reactions are grouped by the subsystem or pathway that their identifiers have in BiGG, VMH, KEGG or MetaCyc, so a group may be only a fragment of its pathway.

- Adenosine + H+ + H2O -> Inosine + Ammonium in the cytosol. Adenosine deaminase (EC 3.5.4.4), encoded by WP_028125744.1.
- Inosine + Phosphate <-> Hypoxanthine + Alpha-D-Ribose 1-phosphate in the cytosol. Purine-nucleoside phosphorylase (Inosine) (EC 2.4.2.15), encoded by WP_028124631.1 or WP_028125360.1.
- H2O + Hypoxanthine + Nicotinamide adenine dinucleotide -> H+ + Nicotinamide adenine dinucleotide - reduced + Xanthine in the cytosol. Hypoxanthine dehydrogenase (EC 1.17.1.4), no gene assigned.
- Phosphate + Xanthosine <-> Alpha-D-Ribose 1-phosphate + Xanthine in the cytosol. Purine-nucleoside phosphorylase (Xanthosine) (EC 2.4.2.1), encoded by WP_028124631.1 or WP_028125360.1.
- Adenosine + Phosphate <-> Adenine + Alpha-D-Ribose 1-phosphate in the cytosol. Purine-nucleoside phosphorylase (Adenosine) (EC 2.4.2.1), encoded by WP_028124631.1 or WP_028125360.1.
- Adenine + 5-Phospho-alpha-D-ribose 1-diphosphate -> AMP + Diphosphate in the cytosol. Adenine phosphoribosyltransferase (EC 2.4.2.8), encoded by WP_006417584.1 or WP_028125318.1.
- Deoxyadenosine + Phosphate <-> 2-Deoxy-D-ribose 1-phosphate + Adenine in the cytosol. Purine-nucleoside phosphorylase (Deoxyadenosine) (EC 2.4.2.1), encoded by WP_028124631.1 or WP_028125360.1.
- Deoxyuridine + Phosphate <-> 2-Deoxy-D-ribose 1-phosphate + Uracil in the cytosol. Deoxyuridine phosphorylase (EC 2.4.2.4), encoded by WP_028124991.1 or WP_028125360.1.
- Deoxyguanosine + Phosphate <-> 2-Deoxy-D-ribose 1-phosphate + Guanine in the cytosol. Purine-nucleoside phosphorylase (Deoxyguanosine) (EC 2.4.2.4), encoded by WP_028124631.1 or WP_028125360.1.
- Deoxyinosine + Phosphate <-> 2-Deoxy-D-ribose 1-phosphate + Hypoxanthine in the cytosol. Purine-nucleoside phosphorylase (Deoxyinosine) (EC 2.4.2.4), encoded by WP_028124631.1 or WP_028125360.1.
- Phosphate + Thymidine <-> 2-Deoxy-D-ribose 1-phosphate + Thymine in the cytosol. Thymidine phosphorylase (EC 2.4.2.4), encoded by WP_028124991.1.
- Hypoxanthine + 5-Phospho-alpha-D-ribose 1-diphosphate -> IMP + Diphosphate in the cytosol. Hypoxanthine phosphoribosyltransferase (Hypoxanthine) (EC 2.4.2.8), encoded by WP_028125029.1.
- Guanine + 5-Phospho-alpha-D-ribose 1-diphosphate -> GMP + Diphosphate in the cytosol. Guanine phosphoribosyltransferase (EC 2.4.2.8), encoded by WP_006417584.1 or WP_028125029.1.
- ATP + GMP <-> ADP + GDP in the cytosol. Guanylate kinase (GMP:ATP) (EC 2.7.4.8), encoded by WP_006418227.1.
- Guanosine + Phosphate <-> Guanine + Alpha-D-Ribose 1-phosphate in the cytosol. Purine-nucleoside phosphorylase (Guanosine) (EC 2.4.2.15), encoded by WP_028124631.1 or WP_028125360.1.
- Phosphate + Uridine <-> Alpha-D-Ribose 1-phosphate + Uracil in the cytosol. Pyrimidine-nucleoside phosphorylase (uracil) (EC 2.4.2.3), encoded by WP_028124991.1.
- 5-Phospho-alpha-D-ribose 1-diphosphate + Uracil -> Diphosphate + UMP in the cytosol. Uracil phosphoribosyltransferase (EC 2.4.2.9), encoded by WP_006418539.1 or WP_028125210.1.
- H2O + UMP -> Phosphate + Uridine in the cytosol. 5'-nucleotidase (UMP) (EC 3.1.3.5), encoded by WP_081683515.1.
- ATP + Uridine -> ADP + H+ + UMP in the cytosol. Uridine kinase  ATPUridine (EC 2.7.1.48), encoded by WP_006418460.1.
- ATP + UMP <-> ADP + UDP in the cytosol. UMP kinase (EC 2.7.4.4), encoded by WP_006418645.1 or WP_028125364.1.
- GTP + Uridine -> GDP + H+ + UMP in the cytosol. Uridine kinase (GTP:Uridine) (EC 2.7.1.48), encoded by WP_006418460.1.
- 5-Phospho-alpha-D-ribose 1-diphosphate + Xanthine -> Diphosphate + Xanthosine 5'-phosphate in the cytosol. Xanthine phosphoribosyltransferase (EC 2.4.2.8), encoded by WP_028125261.1 or WP_028125318.1.
- AMP + ATP <-> 2 ADP in the cytosol. Adenylate kinase (EC 2.7.4.3), encoded by WP_006417753.1.
- Adenosine + ATP -> ADP + AMP + H+ in the cytosol. Adenosine kinase (EC 2.7.1.74), encoded by WP_028125756.1.
- ATP + H+ + H2O -> ITP + Ammonium in the cytosol. ATP amine hydrolysis (spontaneous) (EC 3.5.4.18), spontaneous (no gene).
- H2O + ITP -> H+ + IDP + Phosphate in the cytosol. Nucleoside-triphosphatase (ITP) (EC 3.6.1.5), encoded by WP_034907286.1.
- H2O + ITP -> H+ + IMP + Diphosphate in the cytosol. Nucleoside triphosphate pyrophosphorylase (itp) (EC 3.6.1.8), encoded by WP_028125244.1.
- Cytidine + H+ + H2O -> Ammonium + Uridine in the cytosol. Cytidine deaminase (EC 3.5.4.5), encoded by WP_051221237.1.
- ATP + Cytidine -> ADP + CMP + H+ in the cytosol. ATP:cytidine 5'-phosphotransferase (EC 2.7.1.48), encoded by WP_006418460.1.
- Cytidine + GTP -> CMP + GDP + H+ in the cytosol. Cytidine kinase (GTP) (EC 2.7.1.48), encoded by WP_006418460.1.
- ATP + CMP <-> ADP + CDP in the cytosol. Cytidylate kinase (CMP) (EC 2.7.4.25), encoded by WP_028125364.1.
- ATP + CDP <-> ADP + CTP in the cytosol. Nucleoside-diphosphate kinase (ATP:CDP) (EC 2.7.4.6), encoded by WP_006418695.1.
- CTP + H2O -> CDP + H+ + Phosphate in the cytosol. Nucleoside-triphosphatase (CTP) (EC 3.6.1.5), encoded by WP_034907286.1.
- CDP + Reduced thioredoxin -> DCDP + H2O + Oxidized thioredoxin in the cytosol. Ribonucleoside-diphosphate reductase (CDP) (EC 1.17.4.1), encoded by WP_028124980.1 and WP_028124981.1.
- ATP + DCMP <-> ADP + DCDP in the cytosol. Cytidylate kinase (dCMP) (EC 2.7.4.25), encoded by WP_028125364.1.
- ATP + DCDP <-> ADP + DCTP in the cytosol. Nucleoside-diphosphate kinase (ATP:dCDP) (EC 2.7.4.6), encoded by WP_006418695.1.
- CTP + Reduced thioredoxin -> DCTP + H2O + Oxidized thioredoxin in the cytosol. Ribonucleoside triphosphate reductase  CTP (EC 1.17.4.2), encoded by WP_028124844.1.
- Deoxyadenosine + H+ + H2O -> Deoxyinosine + Ammonium in the cytosol. Deoxyadenosine deaminase (EC 3.5.4.4), encoded by WP_028125744.1.
- ATP + DAMP <-> ADP + DADP in the cytosol. Deoxyadenylate kinase (EC 2.7.4.3), encoded by WP_006417753.1 or WP_028125775.1.
- ATP + DADP <-> ADP + DATP in the cytosol. Nucleoside-diphosphate kinase (ATP:dADP) (EC 2.7.4.6), encoded by WP_006418695.1.
- Deoxycytidine + H+ + H2O -> Deoxyuridine + Ammonium in the cytosol. Deoxycytidine deaminase (EC 3.5.4.5), encoded by WP_051221237.1.
- ATP + Deoxyuridine -> ADP + DUMP + H+ in the cytosol. Deoxyuridine kinase (ATP:Deoxyuridine) (EC 2.7.1.21), encoded by WP_028125206.1.
- DUMP + H2O -> Deoxyuridine + Phosphate in the cytosol. 5'-nucleotidase (dUMP) (EC 3.1.3.89), encoded by WP_081683515.1.
- ATP + DUMP <-> ADP + DUDP in the cytosol. Uridylate kinase (dUMP) (EC 2.7.4.9), encoded by WP_006418645.1 or WP_006418887.1 or WP_028125364.1.
- ATP + DUDP <-> ADP + DUTP in the cytosol. Nucleoside-diphosphate kinase (ATP:dUDP) (EC 2.7.4.6), encoded by WP_006418695.1.
- DUTP + H2O -> DUMP + H+ + Diphosphate in the cytosol. DUTP diphosphatase (EC 3.6.1.23), encoded by WP_006417956.1.
- GTP + H+ + H2O -> Ammonium + XTP in the cytosol. GTP amine hydrolysis (spontaneous), spontaneous (no gene).
- H2O + XTP -> H+ + Diphosphate + Xanthosine 5'-phosphate in the cytosol. Nucleoside triphosphate pyrophosphorylase (xtp) (EC 3.6.1.66), encoded by WP_028125244.1.
- ATP + GDP <-> ADP + GTP in the cytosol. Nucleoside-diphosphate kinase (ATP:GDP) (EC 2.7.4.6), encoded by WP_006418695.1.
- ATP + UDP <-> ADP + UTP in the cytosol. Nucleoside-diphosphate kinase (ATP:UDP) (EC 2.7.4.6), encoded by WP_006418695.1.
- Reduced thioredoxin + UTP -> DUTP + H2O + Oxidized thioredoxin in the cytosol. Ribonucleoside triphosphate reductase  UTP (EC 1.17.4.2), encoded by WP_028124844.1.
- ATP + H+ + Nicotinate D-ribonucleotide <-> Deamino-NAD+ + Diphosphate in the cytosol. Nicotinate-nucleotide adenylyltransferase (EC 2.7.7.18), encoded by WP_081683510.1.
- GTP + H2O -> GDP + H+ + Phosphate in the cytosol. Nucleoside-triphosphatase (GTP) (EC 3.6.5.6), encoded by WP_034907286.1.
- GTP + H2O -> GMP + H+ + Diphosphate in the cytosol. Nucleoside triphosphate pyrophosphorylase (gtp) (EC 3.6.1.8), encoded by WP_028124861.1.
- GDP + Reduced thioredoxin -> DGDP + H2O + Oxidized thioredoxin in the cytosol. Ribonucleoside-diphosphate reductase (GDP) (EC 1.17.4.1), encoded by WP_028124980.1 and WP_028124981.1.
- ATP + DGMP <-> ADP + DGDP in the cytosol. Deoxyguanylate kinase (dGMP:ATP) (EC 2.7.4.8), encoded by WP_006418227.1.
- ATP + DGDP <-> ADP + DGTP in the cytosol. Nucleoside-diphosphate kinase (ATP:dGDP) (EC 2.7.4.6), encoded by WP_006418695.1.
- DGTP + H2O -> DGMP + H+ + Diphosphate in the cytosol. Nucleoside triphosphate pyrophosphorylase (dgtp) (EC 3.6.1.19), encoded by WP_028124861.1.
- ATP + Reduced thioredoxin -> DATP + H2O + Oxidized thioredoxin in the cytosol. Ribonucleoside triphosphate reductase  ATP (EC 1.17.4.2), encoded by WP_028124844.1.
- GTP + Reduced thioredoxin -> DGTP + H2O + Oxidized thioredoxin in the cytosol. Ribonucleoside triphosphate reductase  GTP (EC 1.17.4.2), encoded by WP_028124844.1.
- ATP + DTMP <-> ADP + DTDP in the cytosol. DTMP kinase (EC 2.7.4.9), encoded by WP_006418887.1.
- ATP + DTDP <-> ADP + DTTP in the cytosol. Nucleoside-diphosphate kinase (ATP:dTDP) (EC 2.7.4.6), encoded by WP_006418695.1.
- DTMP + H2O -> Phosphate + Thymidine in the cytosol. 5'-nucleotidase (dTMP) (EC 3.1.3.89), encoded by WP_081683515.1.
- ATP + Thymidine -> ADP + DTMP + H+ in the cytosol. Thymidine kinase (ATP:thymidine) (EC 2.7.1.21), encoded by WP_028125206.1.

Genes: WP_028125744.1, WP_006417753.1, WP_028125756.1, WP_006417584.1, WP_028125318.1, WP_051221237.1, WP_006418460.1, WP_028125364.1, WP_028125775.1, WP_006418227.1, WP_006418887.1, WP_028125206.1, WP_028124991.1, WP_028125360.1, WP_006417956.1, WP_028125029.1, WP_006418695.1, WP_081683510.1, WP_081683515.1, WP_034907286.1, WP_028124861.1, WP_028125244.1, WP_028124631.1, WP_028124980.1, WP_028124981.1, WP_028124844.1, WP_006418645.1, WP_006418539.1, WP_028125210.1, WP_028125261.1